Reactions with no subsystem in Saccharomyces cerevisiae S288C (part 65 of 128)
Subsystem of modelSCE_Glucoseoxidase (edkerk/pcSecYeastSpecies), a genome-scale metabolic model of Saccharomyces cerevisiae S288C. It holds 21269 reactions and 874 genes.

- NAD + 4-isopropylbenzyl alcohol → H+ + NADH + p-cumic aldehyde in the cytoplasm. Putative aryl-alcohol dehydrogenase AAD3 (EC 1.1.1.-), encoded by AAD15.
- H+ + NADH + p-cumic aldehyde → NAD + 4-isopropylbenzyl alcohol in the cytoplasm. Putative aryl-alcohol dehydrogenase AAD3 (EC 1.1.1.-), encoded by AAD15.
- NAD + 4-isopropylbenzyl alcohol → H+ + NADH + p-cumic aldehyde in the cytoplasm. Putative aryl-alcohol dehydrogenase AAD3 (EC 1.1.1.-), encoded by YPL088W.
- H+ + NADH + p-cumic aldehyde → NAD + 4-isopropylbenzyl alcohol in the cytoplasm. Putative aryl-alcohol dehydrogenase AAD3 (EC 1.1.1.-), encoded by YPL088W.
- NAD + 4-methylbenzyl alcohol → H+ + NADH + 4-methylbenzaldehyde in the cytoplasm. Putative aryl-alcohol dehydrogenase AAD3 (EC 1.1.1.-), encoded by AAD3.
- H+ + NADH + 4-methylbenzaldehyde → NAD + 4-methylbenzyl alcohol in the cytoplasm. Putative aryl-alcohol dehydrogenase AAD3 (EC 1.1.1.-), encoded by AAD3.
- NAD + 4-methylbenzyl alcohol → H+ + NADH + 4-methylbenzaldehyde in the cytoplasm. Putative aryl-alcohol dehydrogenase AAD3 (EC 1.1.1.-), encoded by AAD4.
- H+ + NADH + 4-methylbenzaldehyde → NAD + 4-methylbenzyl alcohol in the cytoplasm. Putative aryl-alcohol dehydrogenase AAD3 (EC 1.1.1.-), encoded by AAD4.
- NAD + 4-methylbenzyl alcohol → H+ + NADH + 4-methylbenzaldehyde in the cytoplasm. Putative aryl-alcohol dehydrogenase AAD3 (EC 1.1.1.-), encoded by AAD10.
- H+ + NADH + 4-methylbenzaldehyde → NAD + 4-methylbenzyl alcohol in the cytoplasm. Putative aryl-alcohol dehydrogenase AAD3 (EC 1.1.1.-), encoded by AAD10.
- NAD + 4-methylbenzyl alcohol → H+ + NADH + 4-methylbenzaldehyde in the cytoplasm. Putative aryl-alcohol dehydrogenase AAD3 (EC 1.1.1.-), encoded by AAD14.
- H+ + NADH + 4-methylbenzaldehyde → NAD + 4-methylbenzyl alcohol in the cytoplasm. Putative aryl-alcohol dehydrogenase AAD3 (EC 1.1.1.-), encoded by AAD14.
- NAD + 4-methylbenzyl alcohol → H+ + NADH + 4-methylbenzaldehyde in the cytoplasm. Putative aryl-alcohol dehydrogenase AAD3 (EC 1.1.1.-), encoded by AAD15.
- H+ + NADH + 4-methylbenzaldehyde → NAD + 4-methylbenzyl alcohol in the cytoplasm. Putative aryl-alcohol dehydrogenase AAD3 (EC 1.1.1.-), encoded by AAD15.
- NAD + 4-methylbenzyl alcohol → H+ + NADH + 4-methylbenzaldehyde in the cytoplasm. Putative aryl-alcohol dehydrogenase AAD3 (EC 1.1.1.-), encoded by YPL088W.
- H+ + NADH + 4-methylbenzaldehyde → NAD + 4-methylbenzyl alcohol in the cytoplasm. Putative aryl-alcohol dehydrogenase AAD3 (EC 1.1.1.-), encoded by YPL088W.
- NAD + benzyl alcohol → H+ + NADH + benzaldehyde in the cytoplasm. Benzyl alcohol:NAD+ oxidoreductase, encoded by AAD3.
- H+ + NADH + benzaldehyde → NAD + benzyl alcohol in the cytoplasm. Benzyl alcohol:NAD+ oxidoreductase, encoded by AAD3.
- NAD + benzyl alcohol → H+ + NADH + benzaldehyde in the cytoplasm. Benzyl alcohol:NAD+ oxidoreductase, encoded by AAD4.
- H+ + NADH + benzaldehyde → NAD + benzyl alcohol in the cytoplasm. Benzyl alcohol:NAD+ oxidoreductase, encoded by AAD4.
- NAD + benzyl alcohol → H+ + NADH + benzaldehyde in the cytoplasm. Benzyl alcohol:NAD+ oxidoreductase, encoded by AAD10.
- H+ + NADH + benzaldehyde → NAD + benzyl alcohol in the cytoplasm. Benzyl alcohol:NAD+ oxidoreductase, encoded by AAD10.
- NAD + benzyl alcohol → H+ + NADH + benzaldehyde in the cytoplasm. Benzyl alcohol:NAD+ oxidoreductase, encoded by AAD14.
- H+ + NADH + benzaldehyde → NAD + benzyl alcohol in the cytoplasm. Benzyl alcohol:NAD+ oxidoreductase, encoded by AAD14.
- NAD + benzyl alcohol → H+ + NADH + benzaldehyde in the cytoplasm. Benzyl alcohol:NAD+ oxidoreductase, encoded by AAD15.
- H+ + NADH + benzaldehyde → NAD + benzyl alcohol in the cytoplasm. Benzyl alcohol:NAD+ oxidoreductase, encoded by AAD15.
- NAD + benzyl alcohol → H+ + NADH + benzaldehyde in the cytoplasm. Benzyl alcohol:NAD+ oxidoreductase, encoded by YPL088W.
- H+ + NADH + benzaldehyde → NAD + benzyl alcohol in the cytoplasm. Benzyl alcohol:NAD+ oxidoreductase, encoded by YPL088W.
- 4a-Hydroxytetrahydrobiopterin → H2O + Dihydrobiopterin in the mitochondrion. 4a-hydroxytetrahydrobiopterin hydro-lyase, encoded by MCO14.
- H2O + Dihydrobiopterin → 4a-Hydroxytetrahydrobiopterin in the mitochondrion. 4a-hydroxytetrahydrobiopterin hydro-lyase, encoded by MCO14.
- H2O + 2-deoxy-D-glucose 6-phosphate → phosphate + 2-deoxy-D-glucose in the cytoplasm. 2-Deoxy-D-glucose 6-phosphate phosphohydrolase, encoded by DOG2.
- phosphate + 2-deoxy-D-glucose → H2O + 2-deoxy-D-glucose 6-phosphate in the cytoplasm. 2-Deoxy-D-glucose 6-phosphate phosphohydrolase, encoded by DOG2.
- H2O + 2-deoxy-D-glucose 6-phosphate → phosphate + 2-deoxy-D-glucose in the cytoplasm. 2-Deoxy-D-glucose 6-phosphate phosphohydrolase, encoded by DOG1.
- phosphate + 2-deoxy-D-glucose → H2O + 2-deoxy-D-glucose 6-phosphate in the cytoplasm. 2-Deoxy-D-glucose 6-phosphate phosphohydrolase, encoded by DOG1.
- S-adenosyl-L-methionine + L-lysine-[histone] → H+ + S-adenosyl-L-homocysteine + N6-methyl-L-lysine-[histone] in the nucleus. S-Adenosyl-L-methionine:histone-L-lysine N6-methyltransferase, encoded by SET1.
- H+ + S-adenosyl-L-homocysteine + N6-methyl-L-lysine-[histone] → S-adenosyl-L-methionine + L-lysine-[histone] in the nucleus. S-Adenosyl-L-methionine:histone-L-lysine N6-methyltransferase, encoded by SET1.
- S-adenosyl-L-methionine + L-lysine-[histone] → H+ + S-adenosyl-L-homocysteine + N6-methyl-L-lysine-[histone] in the nucleus. S-Adenosyl-L-methionine:histone-L-lysine N6-methyltransferase, encoded by DOT1.
- H+ + S-adenosyl-L-homocysteine + N6-methyl-L-lysine-[histone] → S-adenosyl-L-methionine + L-lysine-[histone] in the nucleus. S-Adenosyl-L-methionine:histone-L-lysine N6-methyltransferase, encoded by DOT1.
- S-adenosyl-L-methionine + L-lysine-[histone] → H+ + S-adenosyl-L-homocysteine + N6-methyl-L-lysine-[histone] in the nucleus. S-Adenosyl-L-methionine:histone-L-lysine N6-methyltransferase, encoded by SET2.
- H+ + S-adenosyl-L-homocysteine + N6-methyl-L-lysine-[histone] → S-adenosyl-L-methionine + L-lysine-[histone] in the nucleus. S-Adenosyl-L-methionine:histone-L-lysine N6-methyltransferase, encoded by SET2.
- NADH + 2 Ferricytochrome b5 → H+ + NAD + 2 Ferrocytochrome b5 in the endoplasmic reticulum. NADH:ferricytochrome-b5 oxidoreductase, encoded by CBR1.
- H+ + NAD + 2 Ferrocytochrome b5 → NADH + 2 Ferricytochrome b5 in the endoplasmic reticulum. NADH:ferricytochrome-b5 oxidoreductase, encoded by CBR1.
- NADH + 2 Ferricytochrome b5 → H+ + NAD + 2 Ferrocytochrome b5 in the endoplasmic reticulum. NADH:ferricytochrome-b5 oxidoreductase, encoded by PGA3.
- H+ + NAD + 2 Ferrocytochrome b5 → NADH + 2 Ferricytochrome b5 in the endoplasmic reticulum. NADH:ferricytochrome-b5 oxidoreductase, encoded by PGA3.
- NADH + 2 Ferricytochrome b5 → H+ + NAD + 2 Ferrocytochrome b5 in the mitochondrion. NADH-cytochrome b5 reductase 1 (EC 1.6.2.2) (Microsomal cytochrome b reductase) (P35), encoded by CBR1.
- H+ + NAD + 2 Ferrocytochrome b5 → NADH + 2 Ferricytochrome b5 in the mitochondrion. NADH-cytochrome b5 reductase 1 (EC 1.6.2.2) (Microsomal cytochrome b reductase) (P35), encoded by CBR1.
- NADH + 2 Ferricytochrome b5 → H+ + NAD + 2 Ferrocytochrome b5 in the mitochondrion. NADH-cytochrome b5 reductase 1 (EC 1.6.2.2) (Microsomal cytochrome b reductase) (P35), encoded by MCR1.
- H+ + NAD + 2 Ferrocytochrome b5 → NADH + 2 Ferricytochrome b5 in the mitochondrion. NADH-cytochrome b5 reductase 1 (EC 1.6.2.2) (Microsomal cytochrome b reductase) (P35), encoded by MCR1.
- NADH + 2 Ferricytochrome b5 → H+ + NAD + 2 Ferrocytochrome b5 in the mitochondrion. NADH-cytochrome b5 reductase 1 (EC 1.6.2.2) (Microsomal cytochrome b reductase) (P35), encoded by PGA3.
- H+ + NAD + 2 Ferrocytochrome b5 → NADH + 2 Ferricytochrome b5 in the mitochondrion. NADH-cytochrome b5 reductase 1 (EC 1.6.2.2) (Microsomal cytochrome b reductase) (P35), encoded by PGA3.
- RX + glutathione → HX + R-S-glutathione in the endoplasmic reticulum. Glutathione S-transferase 1 (EC 2.5.1.18) (GST-I), encoded by GTT1.
- HX + R-S-glutathione → RX + glutathione in the endoplasmic reticulum. Glutathione S-transferase 1 (EC 2.5.1.18) (GST-I), encoded by GTT1.
- RX + glutathione → HX + R-S-glutathione in the peroxisome. Glutathione S-transferase omega-like 2 (EC 2.5.1.18) (Extracellular mutant protein 4) (Glutathione-dependent dehydroascorbate reductase) (EC 1.8.5.1), encoded by GTO1.
- HX + R-S-glutathione → RX + glutathione in the peroxisome. Glutathione S-transferase omega-like 2 (EC 2.5.1.18) (Extracellular mutant protein 4) (Glutathione-dependent dehydroascorbate reductase) (EC 1.8.5.1), encoded by GTO1.
- 2 glutathione + dehydroascorbate → glutathione disulfide + ascorbate in the peroxisome. Glutathione S-transferase omega-like 2 (EC 2.5.1.18) (Extracellular mutant protein 4) (Glutathione-dependent dehydroascorbate reductase) (EC 1.8.5.1), encoded by GTO1.
- glutathione disulfide + ascorbate → 2 glutathione + dehydroascorbate in the peroxisome. Glutathione S-transferase omega-like 2 (EC 2.5.1.18) (Extracellular mutant protein 4) (Glutathione-dependent dehydroascorbate reductase) (EC 1.8.5.1), encoded by GTO1.
- 4 H+ + oxygen + 4 iron(2+) → 2 H2O + 4 iron(3+) in the mitochondrion. Fe(II):oxygen oxidoreductase; Fe2+:oxygen oxidoreductase, encoded by YFH1.
- 2 H2O + 4 iron(3+) → 4 H+ + oxygen + 4 iron(2+) in the mitochondrion. Fe(II):oxygen oxidoreductase; Fe2+:oxygen oxidoreductase, encoded by YFH1.
- H2O + 4-nitrophenyl phosphate → H+ + phosphate + 4-nitrophenol in the cytoplasm. 4-nitrophenyl phosphate phosphohydrolase, encoded by PHO13.
- H+ + phosphate + 4-nitrophenol → H2O + 4-nitrophenyl phosphate in the cytoplasm. 4-nitrophenyl phosphate phosphohydrolase, encoded by PHO13.
- H2O + 3-hydroxy-2-methylpropanoyl-CoA → H+ + CoA + 3-hydroxy-2-methylpropanoate in the mitochondrion. 3-Hydroxy-2-methylpropanoyl-CoA hydrolase, encoded by EHD3.
- H+ + CoA + 3-hydroxy-2-methylpropanoate → H2O + 3-hydroxy-2-methylpropanoyl-CoA in the mitochondrion. 3-Hydroxy-2-methylpropanoyl-CoA hydrolase, encoded by EHD3.
- H2O + Monocarboxylic acid amide → ammonium + Carboxylate in the cytoplasm. Monocarboxylic acid amide amidohydrolase, encoded by AMD2.
- ammonium + Carboxylate → H2O + Monocarboxylic acid amide in the cytoplasm. Monocarboxylic acid amide amidohydrolase, encoded by AMD2.
- ammonium + Acrylic acid → H2O + Acrylamide in the cytoplasm. Probable amidase (EC 3.5.1.4), encoded by AMD2.
- H2O + Acrylamide → ammonium + Acrylic acid in the cytoplasm. Probable amidase (EC 3.5.1.4), encoded by AMD2.
- H2O + Benzamide → ammonium + Benzoate in the cytoplasm. Acylamide aminohydrolase, encoded by AMD2.
- ammonium + Benzoate → H2O + Benzamide in the cytoplasm. Acylamide aminohydrolase, encoded by AMD2.
- CTP + phosphatidate → H+ + diphosphate + CDP-diacylglycerol in the mitochondrion. CTP:phosphatidate cytidyltransferase, encoded by TAM41.
- H+ + diphosphate + CDP-diacylglycerol → CTP + phosphatidate in the mitochondrion. CTP:phosphatidate cytidyltransferase, encoded by TAM41.
- H2O + 2'-deoxyribonucleoside 5'-triphosphate → H+ + diphosphate + 2'-deoxyribonucleoside 5'-phosphate in the cytoplasm. Inosine triphosphate pyrophosphatase (ITPase) (Inosine triphosphatase) (EC 3.6.1.9) (Hydroxylaminopurine sensitivity protein 1) (Non-canonical purine NTP pyrophosphatase) (Non-standard purine NTP pyrophosphatase) (Nucleoside-triphosphate diphosphatase) (Nucleoside-triphosphate pyrophosphatase) (NTPase), encoded by HAM1.
- H+ + diphosphate + 2'-deoxyribonucleoside 5'-phosphate → H2O + 2'-deoxyribonucleoside 5'-triphosphate in the cytoplasm. Inosine triphosphate pyrophosphatase (ITPase) (Inosine triphosphatase) (EC 3.6.1.9) (Hydroxylaminopurine sensitivity protein 1) (Non-canonical purine NTP pyrophosphatase) (Non-standard purine NTP pyrophosphatase) (Nucleoside-triphosphate diphosphatase) (Nucleoside-triphosphate pyrophosphatase) (NTPase), encoded by HAM1.
- Acyl-CoA + 1-acyl-sn-glycerol 3-phosphate → CoA + 1,2-diacyl-sn-glycerol 3-phosphate in the endoplasmic reticulum. acyl-CoA:sn-glycerol-3-phosphate 1-O-acyltransferase, encoded by ICT1.
- CoA + 1,2-diacyl-sn-glycerol 3-phosphate → Acyl-CoA + 1-acyl-sn-glycerol 3-phosphate in the endoplasmic reticulum. acyl-CoA:sn-glycerol-3-phosphate 1-O-acyltransferase, encoded by ICT1.
- Acyl-CoA + 1-acyl-sn-glycerol 3-phosphate → CoA + 1,2-diacyl-sn-glycerol 3-phosphate in the endoplasmic reticulum. acyl-CoA:sn-glycerol-3-phosphate 1-O-acyltransferase, encoded by LOA1.
- CoA + 1,2-diacyl-sn-glycerol 3-phosphate → Acyl-CoA + 1-acyl-sn-glycerol 3-phosphate in the endoplasmic reticulum. acyl-CoA:sn-glycerol-3-phosphate 1-O-acyltransferase, encoded by LOA1.
- H+ + H2O + 8-oxo-dGTP → diphosphate + 8-oxo-dGMP in the peroxisome. 8-oxo-dGTP diphosphohydrolase, encoded by PCD1.
- diphosphate + 8-oxo-dGMP → H+ + H2O + 8-oxo-dGTP in the peroxisome. 8-oxo-dGTP diphosphohydrolase, encoded by PCD1.
- NAD + H2O + 2-Propynal → 2 H+ + NADH + Propynoate in the cytoplasm. 2-Propyn-1-al:NAD+ oxidoreductase, encoded by HFD1.
- 2 H+ + NADH + Propynoate → NAD + H2O + 2-Propynal in the cytoplasm. 2-Propyn-1-al:NAD+ oxidoreductase, encoded by HFD1.
- NAD + 2 H2O + D-Glucuronolactone → 3 H+ + NADH + D-Glucarate in the cytoplasm. D-Glucuronolactone:NAD+ oxidoreductase, encoded by HFD1.
- 3 H+ + NADH + D-Glucarate → NAD + 2 H2O + D-Glucuronolactone in the cytoplasm. D-Glucuronolactone:NAD+ oxidoreductase, encoded by HFD1.
- NAD + H2O + 4-Trimethylammoniobutanal → H+ + NADH + 4-Trimethylammoniobutanoate in the cytoplasm. 4-Trimethylammoniobutanal:NAD+ 1-oxidoreductase; 4-Trimethylammoniobutanal:NAD+ oxidoreductase, encoded by HFD1.
- H+ + NADH + 4-Trimethylammoniobutanoate → NAD + H2O + 4-Trimethylammoniobutanal in the cytoplasm. 4-Trimethylammoniobutanal:NAD+ 1-oxidoreductase; 4-Trimethylammoniobutanal:NAD+ oxidoreductase, encoded by HFD1.
- NAD + H2O + (S)-Methylmalonate semialdehyde → 2 H+ + NADH + Methylmalonate in the cytoplasm. (S)-Methylmalonate semialdehyde:NAD+ oxidoreductase, encoded by HFD1.
- 2 H+ + NADH + Methylmalonate → NAD + H2O + (S)-Methylmalonate semialdehyde in the cytoplasm. (S)-Methylmalonate semialdehyde:NAD+ oxidoreductase, encoded by HFD1.
- NAD + H2O + Imidazole-4-acetaldehyde → H+ + NADH + Imidazole-4-acetate in the cytoplasm. Imidazole acetaldehyde:NAD+ oxidoreductase, encoded by HFD1.
- H+ + NADH + Imidazole-4-acetate → NAD + H2O + Imidazole-4-acetaldehyde in the cytoplasm. Imidazole acetaldehyde:NAD+ oxidoreductase, encoded by HFD1.
- NAD + H2O + 3alpha,7alpha-Dihydroxy-5beta-cholestan-26-al → 2 H+ + NADH + 3alpha,7alpha-Dihydroxy-5beta-cholestanate in the cytoplasm. 3alpha,7alpha-Dihydroxy-5beta-cholestan-26-al:NAD+ oxidoreductase, encoded by HFD1.
- 2 H+ + NADH + 3alpha,7alpha-Dihydroxy-5beta-cholestanate → NAD + H2O + 3alpha,7alpha-Dihydroxy-5beta-cholestan-26-al in the cytoplasm. 3alpha,7alpha-Dihydroxy-5beta-cholestan-26-al:NAD+ oxidoreductase, encoded by HFD1.
- NAD + H2O + 5-Hydroxyindoleacetaldehyde → H+ + NADH + 5-Hydroxyindoleacetate in the cytoplasm. 5-Hydroxyindoleacetaldehyde:NAD+ oxidoreductase, encoded by HFD1.
- H+ + NADH + 5-Hydroxyindoleacetate → NAD + H2O + 5-Hydroxyindoleacetaldehyde in the cytoplasm. 5-Hydroxyindoleacetaldehyde:NAD+ oxidoreductase, encoded by HFD1.
- NAD + H2O + N4-Acetylaminobutanal → 2 H+ + NADH + 4-Acetamidobutanoate in the cytoplasm. N4-Acetylaminobutanal:NAD+ oxidoreductase, encoded by HFD1.
- 2 H+ + NADH + 4-Acetamidobutanoate → NAD + H2O + N4-Acetylaminobutanal in the cytoplasm. N4-Acetylaminobutanal:NAD+ oxidoreductase, encoded by HFD1.
- H2O + trans-3-Chloroallyl aldehyde → 2 H+ + trans-3-Chloroacrylic acid in the cytoplasm. Fatty aldehyde dehydrogenase HFD1 (EC 1.2.1.3), encoded by HFD1.
- 2 H+ + trans-3-Chloroacrylic acid → H2O + trans-3-Chloroallyl aldehyde in the cytoplasm. Fatty aldehyde dehydrogenase HFD1 (EC 1.2.1.3), encoded by HFD1.
- H2O + cis-3-Chloroallyl aldehyde → 2 H+ + cis-3-Chloroacrylic acid in the cytoplasm. Fatty aldehyde dehydrogenase HFD1 (EC 1.2.1.3), encoded by HFD1.
- 2 H+ + cis-3-Chloroacrylic acid → H2O + cis-3-Chloroallyl aldehyde in the cytoplasm. Fatty aldehyde dehydrogenase HFD1 (EC 1.2.1.3), encoded by HFD1.
- NAD + H2O + Chloroacetaldehyde → H+ + NADH + Chloroacetic acid in the cytoplasm. Chloroacetaldehyde:NAD+ oxidoreductase, encoded by HFD1.
- H+ + NADH + Chloroacetic acid → NAD + H2O + Chloroacetaldehyde in the cytoplasm. Chloroacetaldehyde:NAD+ oxidoreductase, encoded by HFD1.
- NAD + H2O + Perillyl aldehyde → H+ + NADH + Perillic acid in the cytoplasm. Aldehyde:NAD+ oxidoreductase, encoded by HFD1.
- H+ + NADH + Perillic acid → NAD + H2O + Perillyl aldehyde in the cytoplasm. Aldehyde:NAD+ oxidoreductase, encoded by HFD1.
- NAD + H2O + 2-trans,6-trans-Farnesal → H+ + NADH + Farnesoic acid in the cytoplasm. farnesal:NAD+ oxidoreductase, encoded by HFD1.
- H+ + NADH + Farnesoic acid → NAD + H2O + 2-trans,6-trans-Farnesal in the cytoplasm. farnesal:NAD+ oxidoreductase, encoded by HFD1.
- hydrogen cyanide + thiosulfate → H+ + sulphite + thiocyanate in the mitochondrion. thiosulfate:cyanide sulfurtranserase, encoded by TUM1.
- H+ + sulphite + thiocyanate → hydrogen cyanide + thiosulfate in the mitochondrion. thiosulfate:cyanide sulfurtranserase, encoded by TUM1.
- hydrogen cyanide + thiosulfate → H+ + sulphite + thiocyanate in the mitochondrion. thiosulfate:cyanide sulfurtranserase, encoded by RDL1.
- H+ + sulphite + thiocyanate → hydrogen cyanide + thiosulfate in the mitochondrion. thiosulfate:cyanide sulfurtranserase, encoded by RDL1.
- hydrogen cyanide + thiosulfate → H+ + sulphite + thiocyanate in the mitochondrion. thiosulfate:cyanide sulfurtranserase, encoded by RDL2.
- H+ + sulphite + thiocyanate → hydrogen cyanide + thiosulfate in the mitochondrion. thiosulfate:cyanide sulfurtranserase, encoded by RDL2.
- H2O + trans-2,cis-9-octadecadienoyl-CoA → H+ + CoA + (9Z,12Z)-octadecadienoate in the cytoplasm. palmitoyl-CoA hydrolase, no gene assigned.
- CoA + ATP + (9Z,12Z)-octadecadienoate → AMP + diphosphate + trans-2,cis-9-octadecadienoyl-CoA in the cytoplasm. long-chain-fatty-acid---CoA ligase, no gene assigned.
- YIL020C_folding → r_0007_complex in the cytoplasm. r_0007_complex_formation, no gene assigned.
- YEL038W_folding + YMR009W_folding → r_0013_complex in the cytoplasm. r_0013_complex_formation, no gene assigned.
- YOL066C_folding → r_0014_complex in the cytoplasm. r_0014_complex_formation, no gene assigned.
- 2 YBR153W_folding → r_0015_complex in the cytoplasm. r_0015_complex_formation, no gene assigned.
- YGL202W_folding → r_0018_2_fwd_complex in the cytoplasm. r_0018_2_fwd_complex_formation, no gene assigned.
- YGL202W_folding → r_0018_2_rvs_complex in the cytoplasm. r_0018_2_rvs_complex_formation, no gene assigned.
- 2 YJL060W_folding → r_0018_3_fwd_complex in the cytoplasm. r_0018_3_fwd_complex_formation, no gene assigned.
- 2 YJL060W_folding → r_0018_3_rvs_complex in the cytoplasm. r_0018_3_rvs_complex_formation, no gene assigned.
- YHR063C_folding → r_0019_complex in the cytoplasm. r_0019_complex_formation, no gene assigned.
- YGL009C_folding → r_0023_fwd_complex in the cytoplasm. r_0023_fwd_complex_formation, no gene assigned.
- YGL009C_folding → r_0023_rvs_complex in the cytoplasm. r_0023_rvs_complex_formation, no gene assigned.
- YNL104C_folding → r_0024_1_complex in the cytoplasm. r_0024_1_complex_formation, no gene assigned.
- YNL104C_folding → r_0025_complex in the cytoplasm. r_0025_complex_formation, no gene assigned.
- YJR148W_folding → r_0026_2_complex in the cytoplasm. r_0026_2_complex_formation, no gene assigned.
- YGL202W_folding → r_0026_3_complex in the cytoplasm. r_0026_3_complex_formation, no gene assigned.
- YHR137W_folding → r_0026_4_complex in the cytoplasm. r_0026_4_complex_formation, no gene assigned.
- YJR148W_folding → r_0029_complex in the cytoplasm. r_0029_complex_formation, no gene assigned.
- YOL064C_folding → r_0032_complex in the cytoplasm. r_0032_complex_formation, no gene assigned.
- 2 YGL248W_folding → r_0033_1_complex in the cytoplasm. r_0033_1_complex_formation, no gene assigned.
- YOR360C_folding → r_0033_2_complex in the cytoplasm. r_0033_2_complex_formation, no gene assigned.
- YOR360C_folding → r_0034_complex in the cytoplasm. r_0034_complex_formation, no gene assigned.
- YOR360C_folding → r_0035_complex in the cytoplasm. r_0035_complex_formation, no gene assigned.
- YOR360C_folding → r_0036_complex in the cytoplasm. r_0036_complex_formation, no gene assigned.
- YOR360C_folding → r_0037_complex in the cytoplasm. r_0037_complex_formation, no gene assigned.
- YDR127W_folding → r_0039_complex in the cytoplasm. r_0039_complex_formation, no gene assigned.
- YDR127W_folding → r_0040_complex in the cytoplasm. r_0040_complex_formation, no gene assigned.
- YLR231C_folding → r_0045_complex in the cytoplasm. r_0045_complex_formation, no gene assigned.
- 2 YJR025C_folding → r_0058_complex in the cytoplasm. r_0058_complex_formation, no gene assigned.
- YER175C_folding → r_0059_complex in the cytoplasm. r_0059_complex_formation, no gene assigned.
- YGL009C_folding → r_0060_fwd_complex in the cytoplasm. r_0060_fwd_complex_formation, no gene assigned.
- YGL009C_folding → r_0060_rvs_complex in the cytoplasm. r_0060_rvs_complex_formation, no gene assigned.
- YCL018W_folding → r_0061_complex in the cytoplasm. r_0061_complex_formation, no gene assigned.
- YGR087C_folding → r_0062_1_complex in the cytoplasm. r_0062_1_complex_formation, no gene assigned.
- 2 YLR044C_folding → r_0062_2_complex in the cytoplasm. r_0062_2_complex_formation, no gene assigned.
- YLR134W_folding → r_0062_3_complex in the cytoplasm. r_0062_3_complex_formation, no gene assigned.
- YGR087C_folding → r_0064_2_complex in the cytoplasm. r_0064_2_complex_formation, no gene assigned.
- 2 YLR044C_folding → r_0064_3_complex in the cytoplasm. r_0064_3_complex_formation, no gene assigned.
- YLR134W_folding → r_0064_4_complex in the cytoplasm. r_0064_4_complex_formation, no gene assigned.
- YDR127W_folding → r_0065_complex in the cytoplasm. r_0065_complex_formation, no gene assigned.
- YNR033W_folding → r_0066_complex in the cytoplasm. r_0066_complex_formation, no gene assigned.
- YMR289W_folding → r_0067_complex in the cytoplasm. r_0067_complex_formation, no gene assigned.
- YGR019W_folding → r_0068_complex in the cytoplasm. r_0068_complex_formation, no gene assigned.
- YLR410W_folding → r_0073_1_fwd_complex in the cytoplasm. r_0073_1_fwd_complex_formation, no gene assigned.
- YLR410W_folding → r_0073_1_rvs_complex in the cytoplasm. r_0073_1_rvs_complex_formation, no gene assigned.
- YOR163W_folding → r_0073_2_fwd_complex in the cytoplasm. r_0073_2_fwd_complex_formation, no gene assigned.
- YOR163W_folding → r_0073_2_rvs_complex in the cytoplasm. r_0073_2_rvs_complex_formation, no gene assigned.
- YDR017C_folding → r_0074_complex in the cytoplasm. r_0074_complex_formation, no gene assigned.
- YLR017W_folding → r_0075_complex in the cytoplasm. r_0075_complex_formation, no gene assigned.
- YGL224C_folding → r_0076_2_complex in the cytoplasm. r_0076_2_complex_formation, no gene assigned.
- YOR155C_folding → r_0077_complex in the cytoplasm. r_0077_complex_formation, no gene assigned.
- YGL224C_folding → r_0078_2_complex in the cytoplasm. r_0078_2_complex_formation, no gene assigned.
- YGR061C_folding → r_0079_complex in the cytoplasm. r_0079_complex_formation, no gene assigned.
- YPL023C_folding → r_0080_2_complex in the cytoplasm. r_0080_2_complex_formation, no gene assigned.
- YOR163W_folding → r_0082_complex in the cytoplasm. r_0082_complex_formation, no gene assigned.
- YDR017C_folding → r_0083_complex in the cytoplasm. r_0083_complex_formation, no gene assigned.
- YJR024C_folding → r_0086_complex in the cytoplasm. r_0086_complex_formation, no gene assigned.
- 2 YPR118W_folding → r_0087_fwd_complex in the cytoplasm. r_0087_fwd_complex_formation, no gene assigned.
- 2 YPR118W_folding → r_0087_rvs_complex in the cytoplasm. r_0087_rvs_complex_formation, no gene assigned.
- YLR410W_folding → r_0088_fwd_complex in the cytoplasm. r_0088_fwd_complex_formation, no gene assigned.
- YLR410W_folding → r_0088_rvs_complex in the cytoplasm. r_0088_rvs_complex_formation, no gene assigned.
- YLR410W_folding → r_0089_fwd_complex in the cytoplasm. r_0089_fwd_complex_formation, no gene assigned.
- YLR410W_folding → r_0089_rvs_complex in the cytoplasm. r_0089_rvs_complex_formation, no gene assigned.
- YIL107C_folding → r_0090_1_complex in the cytoplasm. r_0090_1_complex_formation, no gene assigned.
- YOL136C_folding → r_0090_2_complex in the cytoplasm. r_0090_2_complex_formation, no gene assigned.
- YGR248W_folding → r_0091_1_complex in the cytoplasm. r_0091_1_complex_formation, no gene assigned.
- YHR163W_folding → r_0091_2_complex in the cytoplasm. r_0091_2_complex_formation, no gene assigned.
- YLR410W_folding → r_0092_1_fwd_complex in the cytoplasm. r_0092_1_fwd_complex_formation, no gene assigned.
- YLR410W_folding → r_0092_1_rvs_complex in the cytoplasm. r_0092_1_rvs_complex_formation, no gene assigned.
- YOR163W_folding → r_0092_2_fwd_complex in the cytoplasm. r_0092_2_fwd_complex_formation, no gene assigned.
- YOR163W_folding → r_0092_2_rvs_complex in the cytoplasm. r_0092_2_rvs_complex_formation, no gene assigned.
- YDR017C_folding → r_0093_complex in the cytoplasm. r_0093_complex_formation, no gene assigned.
- YGR087C_folding → r_0095_1_complex in the cytoplasm. r_0095_1_complex_formation, no gene assigned.
- 2 YLR044C_folding → r_0095_2_complex in the cytoplasm. r_0095_2_complex_formation, no gene assigned.
- YLR134W_folding → r_0095_3_complex in the cytoplasm. r_0095_3_complex_formation, no gene assigned.
- 4 YPL028W_folding → r_0103_fwd_complex in the cytoplasm. r_0103_fwd_complex_formation, no gene assigned.
- 4 YPL028W_folding → r_0103_rvs_complex in the cytoplasm. r_0103_rvs_complex_formation, no gene assigned.
- 4 YPL028W_folding → r_0104_fwd_complex in the cytoplasm. r_0104_fwd_complex_formation, no gene assigned.
- 4 YPL028W_folding → r_0104_rvs_complex in the cytoplasm. r_0104_rvs_complex_formation, no gene assigned.
- YLR153C_folding → r_0112_2_complex in the cytoplasm. r_0112_2_complex_formation, no gene assigned.
- YLR153C_folding → r_0114_complex in the cytoplasm. r_0114_complex_formation, no gene assigned.
- YPR002W_folding → r_0117_fwd_complex in the cytoplasm. r_0117_fwd_complex_formation, no gene assigned.
- YPR002W_folding → r_0117_rvs_complex in the cytoplasm. r_0117_rvs_complex_formation, no gene assigned.
- YNL141W_folding → r_0138_complex in the cytoplasm. r_0138_complex_formation, no gene assigned.
- 2 YDR441C_folding → r_0139_1_complex in the cytoplasm. r_0139_1_complex_formation, no gene assigned.
- 2 YML022W_folding → r_0139_2_complex in the cytoplasm. r_0139_2_complex_formation, no gene assigned.
- YNL141W_folding → r_0140_complex in the cytoplasm. r_0140_complex_formation, no gene assigned.
- YML035C_folding → r_0143_complex in the cytoplasm. r_0143_complex_formation, no gene assigned.
- YER043C_folding → r_0144_complex in the cytoplasm. r_0144_complex_formation, no gene assigned.
- YNR058W_folding → r_0146_fwd_complex in the cytoplasm. r_0146_fwd_complex_formation, no gene assigned.
- YNR058W_folding → r_0146_rvs_complex in the cytoplasm. r_0146_rvs_complex_formation, no gene assigned.
- YJL005W_folding → r_0147_complex in the cytoplasm. r_0147_complex_formation, no gene assigned.
- YDL166C_folding → r_0148_1_complex in the cytoplasm. r_0148_1_complex_formation, no gene assigned.
- 2 YDR226W_folding → r_0148_2_complex in the cytoplasm. r_0148_2_complex_formation, no gene assigned.
- YLR359W_folding → r_0151_complex in the cytoplasm. r_0151_complex_formation, no gene assigned.
- YLR359W_folding → r_0152_fwd_complex in the cytoplasm. r_0152_fwd_complex_formation, no gene assigned.
- YLR359W_folding → r_0152_rvs_complex in the cytoplasm. r_0152_rvs_complex_formation, no gene assigned.
- YNL220W_folding → r_0153_complex in the cytoplasm. r_0153_complex_formation, no gene assigned.
- YKL001C_folding → r_0154_complex in the cytoplasm. r_0154_complex_formation, no gene assigned.
- YOR335C_folding → r_0157_complex in the cytoplasm. r_0157_complex_formation, no gene assigned.
- YGR177C_folding → r_0158_1_complex in the cytoplasm. r_0158_1_complex_formation, no gene assigned.
- YGR177C_folding → r_0159_1_complex in the cytoplasm. r_0159_1_complex_formation, no gene assigned.
- YGR177C_folding → r_0160_1_complex in the cytoplasm. r_0160_1_complex_formation, no gene assigned.
- YGR177C_folding → r_0161_1_complex in the cytoplasm. r_0161_1_complex_formation, no gene assigned.
- YGR177C_folding → r_0162_1_complex in the cytoplasm. r_0162_1_complex_formation, no gene assigned.
- YMR303C_folding → r_0163_complex in the cytoplasm. r_0163_complex_formation, no gene assigned.
- YDR368W_folding → r_0164_1_complex in the cytoplasm. r_0164_1_complex_formation, no gene assigned.
- YHR104W_folding → r_0164_2_complex in the cytoplasm. r_0164_2_complex_formation, no gene assigned.
- YDL168W_folding → r_0166_2_complex in the cytoplasm. r_0166_2_complex_formation, no gene assigned.
- 4 YOL086C_folding → r_0166_3_complex in the cytoplasm. r_0166_3_complex_formation, no gene assigned.
- YCR105W_folding → r_0168_1_complex in the cytoplasm. r_0168_1_complex_formation, no gene assigned.
- YDR368W_folding → r_0168_2_complex in the cytoplasm. r_0168_2_complex_formation, no gene assigned.
- 2 YMR318C_folding → r_0168_3_complex in the cytoplasm. r_0168_3_complex_formation, no gene assigned.
- YDL168W_folding → r_0169_2_complex in the cytoplasm. r_0169_2_complex_formation, no gene assigned.
- 4 YOL086C_folding → r_0169_3_complex in the cytoplasm. r_0169_3_complex_formation, no gene assigned.
- YCR105W_folding → r_0171_1_complex in the cytoplasm. r_0171_1_complex_formation, no gene assigned.
- 2 YMR318C_folding → r_0171_2_complex in the cytoplasm. r_0171_2_complex_formation, no gene assigned.
- YMR169C_folding → r_0172_2_complex in the cytoplasm. r_0172_2_complex_formation, no gene assigned.
- YMR170C_folding → r_0172_3_complex in the cytoplasm. r_0172_3_complex_formation, no gene assigned.
- YPL061W_folding → r_0173_complex in the cytoplasm. r_0173_complex_formation, no gene assigned.
- YPL061W_folding → r_0177_complex in the cytoplasm. r_0177_complex_formation, no gene assigned.
- YDL168W_folding → r_0179_2_complex in the cytoplasm. r_0179_2_complex_formation, no gene assigned.
- 4 YOL086C_folding → r_0179_3_complex in the cytoplasm. r_0179_3_complex_formation, no gene assigned.
- YCR105W_folding → r_0181_1_complex in the cytoplasm. r_0181_1_complex_formation, no gene assigned.
- 2 YMR318C_folding → r_0181_2_complex in the cytoplasm. r_0181_2_complex_formation, no gene assigned.
- YDL168W_folding → r_0182_2_complex in the cytoplasm. r_0182_2_complex_formation, no gene assigned.
- 4 YOL086C_folding → r_0182_3_complex in the cytoplasm. r_0182_3_complex_formation, no gene assigned.
- YCR105W_folding → r_0184_1_complex in the cytoplasm. r_0184_1_complex_formation, no gene assigned.
- 2 YMR318C_folding → r_0184_2_complex in the cytoplasm. r_0184_2_complex_formation, no gene assigned.
- YMR169C_folding → r_0185_1_complex in the cytoplasm. r_0185_1_complex_formation, no gene assigned.
- YMR170C_folding → r_0185_2_complex in the cytoplasm. r_0185_2_complex_formation, no gene assigned.
- YDL168W_folding → r_0186_2_complex in the cytoplasm. r_0186_2_complex_formation, no gene assigned.
- 4 YOL086C_folding → r_0186_3_complex in the cytoplasm. r_0186_3_complex_formation, no gene assigned.
- 6 YIR029W_folding → r_0189_fwd_complex in the cytoplasm. r_0189_fwd_complex_formation, no gene assigned.
- 6 YIR029W_folding → r_0189_rvs_complex in the cytoplasm. r_0189_rvs_complex_formation, no gene assigned.
- YIR027C_folding → r_0190_fwd_complex in the cytoplasm. r_0190_fwd_complex_formation, no gene assigned.
- YIR027C_folding → r_0190_rvs_complex in the cytoplasm. r_0190_rvs_complex_formation, no gene assigned.
- YBR208C_folding → r_0191_complex in the cytoplasm. r_0191_complex_formation, no gene assigned.
- YBR205W_folding → r_0192_2_complex in the cytoplasm. r_0192_2_complex_formation, no gene assigned.
- YDR001C_folding → r_0194_complex in the cytoplasm. r_0194_complex_formation, no gene assigned.
- YBR126C_folding + YDR074W_folding + YML100W_folding → r_0195_1_complex in the cytoplasm. r_0195_1_complex_formation, no gene assigned.
- YBR126C_folding + YDR074W_folding + YMR261C_folding → r_0195_2_complex in the cytoplasm. r_0195_2_complex_formation, no gene assigned.
- YIL172C_folding → r_0198_4_complex in the cytoplasm. r_0198_4_complex_formation, no gene assigned.
- YJL216C_folding → r_0198_5_complex in the cytoplasm. r_0198_5_complex_formation, no gene assigned.
- YJL221C_folding → r_0198_6_complex in the cytoplasm. r_0198_6_complex_formation, no gene assigned.
- YDR242W_folding → r_0199_1_complex in the cytoplasm. r_0199_1_complex_formation, no gene assigned.
- YER090W_folding + YKL211C_folding → r_0203_complex in the cytoplasm. r_0203_complex_formation, no gene assigned.
- YDR305C_folding → r_0204_fwd_complex in the cytoplasm. r_0204_fwd_complex_formation, no gene assigned.
- YDR305C_folding → r_0204_rvs_complex in the cytoplasm. r_0204_rvs_complex_formation, no gene assigned.
- YHR104W_folding → r_0205_complex in the cytoplasm. r_0205_complex_formation, no gene assigned.
- YHR018C_folding → r_0207_fwd_complex in the cytoplasm. r_0207_fwd_complex_formation, no gene assigned.
- YHR018C_folding → r_0207_rvs_complex in the cytoplasm. r_0207_rvs_complex_formation, no gene assigned.
- YOL058W_folding → r_0208_fwd_complex in the cytoplasm. r_0208_fwd_complex_formation, no gene assigned.
- YOL058W_folding → r_0208_rvs_complex in the cytoplasm. r_0208_rvs_complex_formation, no gene assigned.
- YDR341C_folding → r_0209_complex in the cytoplasm. r_0209_complex_formation, no gene assigned.
- YGR124W_folding → r_0211_1_complex in the cytoplasm. r_0211_1_complex_formation, no gene assigned.
- YPR145W_folding → r_0211_2_complex in the cytoplasm. r_0211_2_complex_formation, no gene assigned.
- YHR019C_folding → r_0212_complex in the cytoplasm. r_0212_complex_formation, no gene assigned.
- YJL130C_folding → r_0214_complex in the cytoplasm. r_0214_complex_formation, no gene assigned.
- YER052C_folding → r_0215_complex in the cytoplasm. r_0215_complex_formation, no gene assigned.
- 2 YLR027C_folding → r_0216_fwd_complex in the cytoplasm. r_0216_fwd_complex_formation, no gene assigned.
- 2 YLR027C_folding → r_0216_rvs_complex in the cytoplasm. r_0216_rvs_complex_formation, no gene assigned.
- 2 YLR027C_folding → r_0218_fwd_complex in the cytoplasm. r_0218_fwd_complex_formation, no gene assigned.
- 2 YLR027C_folding → r_0218_rvs_complex in the cytoplasm. r_0218_rvs_complex_formation, no gene assigned.
- YDR158W_folding → r_0219_complex in the cytoplasm. r_0219_complex_formation, no gene assigned.
- 2 YLL018C_folding → r_0220_complex in the cytoplasm. r_0220_complex_formation, no gene assigned.
- YER055C_folding → r_0225_complex in the cytoplasm. r_0225_complex_formation, no gene assigned.
- YDL141W_folding → r_0230_complex in the cytoplasm. r_0230_complex_formation, no gene assigned.
- YDL090C_folding + YKL019W_folding → r_0249_fwd_complex in the cytoplasm. r_0249_fwd_complex_formation, no gene assigned.
- YDL090C_folding + YKL019W_folding → r_0249_rvs_complex in the cytoplasm. r_0249_rvs_complex_formation, no gene assigned.
- YJL130C_folding + YJR109C_folding + YOR303W_folding → r_0250_complex in the cytoplasm. r_0250_complex_formation, no gene assigned.
- YER024W_folding → r_0252_2_complex in the cytoplasm. r_0252_2_complex_formation, no gene assigned.
- YGR088W_folding → r_0255_complex in the cytoplasm. r_0255_complex_formation, no gene assigned.
- YLR133W_folding → r_0273_complex in the cytoplasm. r_0273_complex_formation, no gene assigned.
- YGR202C_folding → r_0274_complex in the cytoplasm. r_0274_complex_formation, no gene assigned.
- 4 YGL148W_folding → r_0279_complex in the cytoplasm. r_0279_complex_formation, no gene assigned.
- YLR304C_folding → r_0280_fwd_complex in the cytoplasm. r_0280_fwd_complex_formation, no gene assigned.
- YLR304C_folding → r_0280_rvs_complex in the cytoplasm. r_0280_rvs_complex_formation, no gene assigned.
- YCR005C_folding → r_0301_complex in the cytoplasm. r_0301_complex_formation, no gene assigned.
- YLR304C_folding → r_0302_fwd_complex in the cytoplasm. r_0302_fwd_complex_formation, no gene assigned.
- YLR304C_folding → r_0302_rvs_complex in the cytoplasm. r_0302_rvs_complex_formation, no gene assigned.
- YLR304C_folding → r_0303_fwd_complex in the cytoplasm. r_0303_fwd_complex_formation, no gene assigned.
- YLR304C_folding → r_0303_rvs_complex in the cytoplasm. r_0303_rvs_complex_formation, no gene assigned.
- YJR103W_folding → r_0306_2_complex in the cytoplasm. r_0306_2_complex_formation, no gene assigned.
- YJR103W_folding → r_0307_2_complex in the cytoplasm. r_0307_2_complex_formation, no gene assigned.
- YFR055W_folding → r_0308_1_complex in the cytoplasm. r_0308_1_complex_formation, no gene assigned.
- YGL184C_folding → r_0308_2_complex in the cytoplasm. r_0308_2_complex_formation, no gene assigned.
- 2 YGR155W_folding → r_0309_complex in the cytoplasm. r_0309_complex_formation, no gene assigned.
- YJR130C_folding → r_0311_complex in the cytoplasm. r_0311_complex_formation, no gene assigned.
- YLR303W_folding → r_0312_complex in the cytoplasm. r_0312_complex_formation, no gene assigned.
- YNL247W_folding → r_0313_complex in the cytoplasm. r_0313_complex_formation, no gene assigned.
- YNR012W_folding → r_0315_complex in the cytoplasm. r_0315_complex_formation, no gene assigned.
- YMR041C_folding → r_0320_complex in the cytoplasm. r_0320_complex_formation, no gene assigned.
- 2 YBR149W_folding → r_0321_complex in the cytoplasm. r_0321_complex_formation, no gene assigned.